AGORA2 Vagococcus fluvialis bH819: Cell wall biosynthesis
Organism: Vagococcus fluvialis bH819
63 reactions and 28 genes.

1. CDP-glycerol polyglycerophosphate glycerophosphotransferase
   N-Acetyl-beta-D-mannosaminyl-1,4-N-acetyl-D- glucosaminyldiphosphoundecaprenol + 45 CDPglycerol <=> 45 CMP + 45 H+ + Prenol-45n teichoic acid  (cytosol)
   Genes: (FM121_RS04135 or FM121_RS02415) and FM121_RS04150

2. D-alanine-polyphosphoribitol ligase
   45 D-alanine + 45 ATP + Prenol-45n teichoic acid => 45 AMP + 45 H2O + 45 Diphosphate + Prenol-45n teichoic acid-alanine substituted  (cytosol)
   Genes: FM121_RS07805 and FM121_RS07790 and FM121_RS07800 and FM121_RS07795

3. Teichoic acid D-alanine substituted export
   Peptidoglycan polymer (n-1 subunits) + Prenol-45n teichoic acid-alanine substituted <=> glycerol teichoic acid (n=45), linked, D-ala substituted + Undecaprenyl phosphate  (cytosol)
   Genes: FM121_RS04155 and FM121_RS04140

4. UDP-N-acetylglucosamine:undecaprenylphosphate N-acetylglucosamine -1-phosphate transferase, EC 2.7.8.33
   UDP-N-acetyl-alpha-D-glucosamine(2-) + Undecaprenyl phosphate => UMP + Undecaprenyl diphospho N-acetyl-glucosamine  (cytosol)
   Genes: FM121_RS04165

5. Minor teichoic acid synthesis (n=30)
   H2O + 30 UDP-N-acetyl-D-galactosamine(2-) + 30 UDPglucose <=> minor teichoic acid (acetylgalactosamine glucose phosphate, n=30) + 30 UDP + 30 UMP  (cytosol)

6. phospho-N-acetylmuramoyl-pentapeptide-transferase (gamma-glutamate), EC 2.7.8.13
   UDP-N-acetylmuramoyl-L-alanyl-gamma-D-glutamyl-L-lysyl-D-alanyl-D-alanine + Undecaprenyl phosphate => Undecaprenyl-diphospho-N-acetylmuramoyl-L-alanyl-gamma-D-glutamyl-L-lysyl-D-alanyl-D-alanine + UMP  (cytosol)
   Genes: FM121_RS04695

7. UDP-N-acetylglucosamine-N-acetylmuramyl-(pentapeptide)pyrophosphoryl-undecaprenol N-acetylglucosamine transferase, EC 2.4.1.227
   Undecaprenyl-diphospho-N-acetylmuramoyl-L-alanyl-gamma-D-glutamyl-L-lysyl-D-alanyl-D-alanine + UDP-N-acetyl-alpha-D-glucosamine(2-) => H+ + Undecaprenyl-diphospho-N-acetylmuramoyl-(N-acetylglucosamine)-L-alanyl-gamma-D-glutamyl-L-lysyl-D-alanyl-D-alanine + UDP  (cytosol)
   Genes: FM121_RS04685 or FM121_RS08845

8. glutamine synthetase (uaaGgla), EC 6.3.1.2
   ATP + Ammonium + Undecaprenyl-diphospho-N-acetylmuramoyl-(N-acetylglucosamine)-L-alanyl-gamma-D-glutamyl-L-lysyl-D-alanyl-D-alanine => ADP + H+ + phosphate + Undecaprenyl-diphospho-N-acetylmuramoyl-(N-acetylglucosamine)-L-alanyl-D-isoglutaminyl-L-lysyl-D-alanyl-D-alanine  (cytosol)
   Genes: FM121_RS11485

9. phospho-N-acetylmuramoyl-pentapeptide-transferase (meso-2,6-diaminopimelate), EC 2.7.8.13
   Undecaprenyl phosphate + UDP-N-acetylmuramoyl-L-alanyl-D-glutamyl-meso-2,6-diaminopimeloyl-D-alanyl-D-alanine => Undecaprenyl-diphospho-N-acetylmuramoyl-L-alanyl-D-glutamyl-meso-2,6-diaminopimeloyl-D-alanyl-D-alanine + UMP  (cytosol)
   Genes: FM121_RS04695

10. UDP-N-acetylglucosamine-N-acetylmuramyl-(pentapeptide)pyrophosphoryl-undecaprenol N-acetylglucosamine transferase, EC 2.4.1.227
   UDP-N-acetyl-alpha-D-glucosamine(2-) + Undecaprenyl-diphospho-N-acetylmuramoyl-L-alanyl-D-glutamyl-meso-2,6-diaminopimeloyl-D-alanyl-D-alanine => H+ + Undecaprenyl-diphospho-N-acetylmuramoyl-(N-acetylglucosamine)-L-ala-D-glu-meso-2,6-diaminopimeloyl-D-ala-D-ala + UDP  (cytosol)
   Genes: FM121_RS04685 or FM121_RS08845

11. glutamine synthetase (uaagmda), EC 6.3.1.2
   ATP + Ammonium + Undecaprenyl-diphospho-N-acetylmuramoyl-(N-acetylglucosamine)-L-ala-D-glu-meso-2,6-diaminopimeloyl-D-ala-D-ala => ADP + H+ + phosphate + Undecaprenyl-diphospho-N-acetylmuramoyl-(N-acetylglucosamine)-L-alanyl-D-glutaminyl-meso-2,6-diaminopimeloyl-D-alanyl-D-alanine  (cytosol)
   Genes: FM121_RS11485

12. Peptidoglycan subunit synthesis
   Peptidoglycan polymer (n-1 subunits) + H+ + Undecaprenyl-diphospho-N-acetylmuramoyl-(N-acetylglucosamine)-L-ala-D-glu-meso-2,6-diaminopimeloyl-D-ala-D-ala => Peptidoglycan polymer (n subunits) + CO2 + Undecaprenyl diphosphate  (cytosol)
   Genes: FM121_RS11925 or FM121_RS13690 or FM121_RS06180

13. undecaprenyl-diphosphatase, EC 3.6.1.27
   H2O + Undecaprenyl diphosphate => H+ + phosphate + Undecaprenyl phosphate  (cytosol)
   Genes: FM121_RS11565

14. Teichoic acid glucose substituted export
   Peptidoglycan polymer (n-1 subunits) + Prenol-45n teichoic acid-glucose substituted <=> glycerol teichoic acid (n=45), linked, glucose substituted + Undecaprenyl phosphate  (cytosol)
   Genes: FM121_RS04155 and FM121_RS04140

15. Teichoic acid unsubstituted export
   Peptidoglycan polymer (n-1 subunits) + Prenol-45n teichoic acid <=> glycerol teichoic acid (n=45), linked, unsubstituted + Undecaprenyl phosphate  (cytosol)
   Genes: FM121_RS04140 and FM121_RS04155

16. Polyglycerol-phosphate alpha-glucosyltransferase
   Prenol-45n teichoic acid + 45 UDPglucose <=> 45 H+ + Prenol-45n teichoic acid-glucose substituted + 45 UDP  (cytosol)

17. Ethanolamine ammonia-lyase, EC 4.3.1.7
   Ethanolamine => Acetaldehyde + Ammonium  (cytosol)
   Genes: FM121_RS09045 or FM121_RS09050

18. glucosamine-1-phosphate N-acetyltransferase, EC 2.3.1.157
   Acetyl-CoA + D-Glucosamine 1-phosphate => N-Acetyl-D-glucosamine 1-phosphate + CoA + H+  (cytosol)
   Genes: FM121_RS02985 and FM121_RS02985

19. glutamine synthetase (uaaAgld), EC 6.3.1.2
   ATP + Ammonium + Undecaprenyl-diphospho-N-acetylmuramoyl-(N-acetylglucosamine)-L-alanyl-D-glutamyl-L-lysyl-D-alanyl-D-alanine => ADP + H+ + phosphate + Undecaprenyl-diphospho-N-acetylmuramoyl-(N-acetylglucosamine)-L-alanyl-D-glutaminyl-L-lysyl-D-alanyl-D-alanine  (cytosol)
   Genes: FM121_RS11485

20. Hexadecanoyl(palmitoyl)-glycerol-3-phosphate O-acyltransferase
   Glycerol 3-phosphate + fa6coa,Iso-C16:0 CoA Isohexadecanoyl-CoA <=> 1-hexadecanoyl-sn-glycerol 3-phosphate + CoA  (cytosol)
   Genes: FM121_RS06025 and FM121_RS07180

21. isoheptadecanoyl-UDP-glucosyltransferase (monoglucosyl)
   1,2-Diisoheptadecanoyl-sn-glycerol + UDPglucose <=> H+ + Monoglucosyl-1,2 diisoheptadecanoylglycerol + UDP  (cytosol)

22. isoheptadecanoyl-UDP-glucosyltransferase (diglucosyl)
   Monoglucosyl-1,2 diisoheptadecanoylglycerol + UDPglucose <=> Diglucosyl-1,2 diisoheptadecanoylglycerol + H+ + UDP  (cytosol)

23. isoheptadecanoyl-lipoteichoic acid synthesis (n=24), linked, unsubstituted, EC 2.7.8.12
   24 CDPglycerol + Diglucosyl-1,2 diisoheptadecanoylglycerol <=> 24 CMP + 24 H+ + Isoheptadecanoyllipoteichoic acid (n=24), linked, unsubstituted  (cytosol)
   Genes: FM121_RS04135 or FM121_RS02415

24. Isoheptadecanoyl-lipoteichoic acid synthesis n=24 linked glucose substituted
   Isoheptadecanoyllipoteichoic acid (n=24), linked, unsubstituted + 24 UDPglucose <=> 24 H+ + Isoheptadecanoyllipoteichoic acid (n=24), linked, glucose substituted + 24 UDP  (cytosol)

25. Isoheptadecanoyl-lipoteichoic acid synthesis n=24 unlinked D-alanine substituted
   24 D-alanine + 24 ATP + Isoheptadecanoyllipoteichoic acid (n=24), linked, unsubstituted => 24 AMP + 24 H2O + Isoheptadecanoyllipoteichoic acid (n=24), linked, D-alanine substituted + 24 Diphosphate  (cytosol)
   Genes: FM121_RS07790

26. isoheptadecanoyl-lipoteichoic acid synthesis (n=24), linked, N-acetylglucosamine substituted, EC 2.7.8.-
   Isoheptadecanoyllipoteichoic acid (n=24), linked, unsubstituted + 24 UDP-N-acetyl-alpha-D-glucosamine(2-) <=> 24 H+ + Isoheptadecanoyllipoteichoic acid (n=24), linked, N-acetyl-D-glucosamine + 24 UDP  (cytosol)
   Genes: FM121_RS04165

27. phosphoglucosamine mutase, EC 5.4.2.10
   D-Glucosamine 1-phosphate <=> D-Glucosamine 6-phosphate  (cytosol)
   Genes: FM121_RS11505

28. Stearoyl-glycerol-3-phosphate O-acyltransferase
   Glycerol 3-phosphate + Stearoyl-CoA (n-C18:0CoA) => 1-octadecanoyl-sn-glycerol 3-phosphate + CoA  (cytosol)
   Genes: FM121_RS07180 and FM121_RS06025

29. Stearoyl-UDP-glucosyltransferase monoglucosyl
   1,2-Diacyl-sn-glycerol (dioctadecanoyl, n-C18:0) + UDPglucose => H+ + Monoglucosyl-1,2 distearoylglycerol + UDP  (cytosol)

30. Stearoyl-UDP-glucosyltransferase diglucosyl
   Monoglucosyl-1,2 distearoylglycerol + UDPglucose => Diglucosyl-1,2 distearoylglycerol + H+ + UDP  (cytosol)

31. stearoyl-lipoteichoic acid synthesis (n=24), linked, unsubstituted, EC 2.7.8.12
   24 CDPglycerol + Diglucosyl-1,2 distearoylglycerol <=> 24 CMP + 24 H+ + Stearoyllipoteichoic acid (n=24), linked, unsubstituted  (cytosol)
   Genes: FM121_RS04135 or FM121_RS02415

32. Stearoyl-lipoteichoic acsd synthesis n=24 linked glucose substituted
   Stearoyllipoteichoic acid (n=24), linked, unsubstituted + 24 UDPglucose <=> 24 H+ + Stearoyllipoteichoic acid (n=24), linked, glucose substituted + 24 UDP  (cytosol)

33. Stearoyl-lipoteichoic acid synthesis n=24 unlinked D-alanine substituted
   24 D-alanine + 24 ATP + Stearoyllipoteichoic acid (n=24), linked, unsubstituted => 24 AMP + 24 H2O + 24 Diphosphate + Stearoyllipoteichoic acid (n=24), linked, D-alanine substituted  (cytosol)
   Genes: FM121_RS07790

34. stearoyl-lipoteichoic acid synthesis (n=24), linked, N-acetylglucosamine substituted, EC 2.7.8.-
   Stearoyllipoteichoic acid (n=24), linked, unsubstituted + 24 UDP-N-acetyl-alpha-D-glucosamine(2-) <=> 24 H+ + Stearoyllipoteichoic acid (n=24), linked, N-acetyl-D-glucosamine + 24 UDP  (cytosol)
   Genes: FM121_RS04165

35. Tetradecanoyl-CoA(myristoyl)-glycerol-3-phosphate O-acyltransferase
   Glycerol 3-phosphate + Tetradecanoyl-CoA (n-C14:0CoA) <=> 1-tetradecanoyl-sn-glycerol 3-phosphate + CoA  (cytosol)
   Genes: FM121_RS07180 and FM121_RS06025

36. myristoyl-lipoteichoic acid synthesis (n=24), linked, unsubstituted, EC 2.7.8.12
   24 CDPglycerol + Diglucosyl-1,2 dimyristoylglycerol <=> 24 CMP + 24 H+ + Myristoyllipoteichoic acid (n=24), linked, unsubstituted  (cytosol)
   Genes: FM121_RS04135 or FM121_RS02415

37. Myristoyl-lipoteichoic acid synthesis n=24 unlinked D-alanine substituted
   24 D-alanine + 24 ATP + Myristoyllipoteichoic acid (n=24), linked, unsubstituted => 24 AMP + 24 H2O + Myristoyllipoteichoic acid (n=24), linked, D-alanine substituted + 24 Diphosphate  (cytosol)
   Genes: FM121_RS07790

38. myristoyl-lipoteichoic acid synthesis (n=24), linked, N-acetylglucosamine substituted, EC 2.7.8.-
   Myristoyllipoteichoic acid (n=24), linked, unsubstituted + 24 UDP-N-acetyl-alpha-D-glucosamine(2-) <=> 24 H+ + Myristoyllipoteichoic acid (n=24), linked, N-acetyl-D-glucosamine + 24 UDP  (cytosol)
   Genes: FM121_RS04165

39. palmitoyl-lipoteichoic acid synthesis (n=24), linked, unsubstituted, EC 2.7.8.12
   24 CDPglycerol + Diglucosyl-1,2 dipalmitoylglycerol <=> 24 CMP + 24 H+ + Palmitoyllipoteichoic acid (n=24), linked, unsubstituted  (cytosol)
   Genes: FM121_RS04135 or FM121_RS02415

40. Palmitoyl-lipoteichoic acid synthesis n=24 unlinked D-alanine substituted
   24 D-alanine + 24 ATP + Palmitoyllipoteichoic acid (n=24), linked, unsubstituted => 24 AMP + 24 H2O + Palmitoyllipoteichoic acid (n=24), linked, D-alanine substituted + 24 Diphosphate  (cytosol)
   Genes: FM121_RS07790

41. palmitoyl-lipoteichoic acid synthesis (n=24), linked, N-acetylglucosamine substituted, EC 2.7.8.-
   Palmitoyllipoteichoic acid (n=24), linked, unsubstituted + 24 UDP-N-acetyl-alpha-D-glucosamine(2-) <=> 24 H+ + Palmitoyllipoteichoic acid (n=24), linked, N-acetyl-D-glucosamine + 24 UDP  (cytosol)
   Genes: FM121_RS04165

42. anteisopentadecanoyl-lipoteichoic acid synthesis (n=24), linked, unsubstituted, EC 2.7.8.12
   24 CDPglycerol + Diglucosyl-1,2 dianteisopentadecanoylglycerol <=> Anteisopentadecanoyllipoteichoic acid (n=24), linked, unsubstituted + 24 CMP + 24 H+  (cytosol)
   Genes: FM121_RS04135 or FM121_RS02415

43. Anteisopentadecanoyl-lipoteichoic acid synthesis n=24 unlinked D-alanine substituted
   Anteisopentadecanoyllipoteichoic acid (n=24), linked, unsubstituted + 24 D-alanine + 24 ATP => Anteisopentadecanoyllipoteichoic acid (n=24), linked, D-alanine substituted + 24 AMP + 24 H2O + 24 Diphosphate  (cytosol)
   Genes: FM121_RS07790

44. anteisopentadecanoyl-lipoteichoic acid synthesis (n=24), linked, N-acetylglucosamine substituted, EC 2.7.8.-
   Anteisopentadecanoyllipoteichoic acid (n=24), linked, unsubstituted + 24 UDP-N-acetyl-alpha-D-glucosamine(2-) <=> Anteisopentadecanoyllipoteichoic acid (n=24), linked, N-acetyl-D-glucosamine + 24 H+ + 24 UDP  (cytosol)
   Genes: FM121_RS04165

45. anteisoheptadecanoyl-lipoteichoic acid synthesis (n=24), linked, unsubstituted, EC 2.7.8.12
   24 CDPglycerol + Diglucosyl-1,2 dianteisoheptadecanoylglycerol <=> Anteisoheptadecanoyllipoteichoic acid (n=24), linked, unsubstituted + 24 CMP + 24 H+  (cytosol)
   Genes: FM121_RS02415 or FM121_RS04135

46. Anteisoheptadecanoyl-lipoteichoic acid synthesis n=24 linked glucose substituted
   Anteisoheptadecanoyllipoteichoic acid (n=24), linked, unsubstituted + 24 UDPglucose <=> Anteisoheptadecanoyllipoteichoic acid (n=24), linked, glucose substituted + 24 H+ + 24 UDP  (cytosol)

47. Anteisoheptadecanoyl-lipoteichoic acid synthesis n=24 unlinked D-alanine substituted
   Anteisoheptadecanoyllipoteichoic acid (n=24), linked, unsubstituted + 24 D-alanine + 24 ATP => Anteisoheptadecanoyllipoteichoic acid (n=24), linked, D-alanine substituted + 24 AMP + 24 H2O + 24 Diphosphate  (cytosol)
   Genes: FM121_RS07790

48. anteisoheptadecanoyl-lipoteichoic acid synthesis (n=24), linked, N-acetylglucosamine substituted, EC 2.7.8.-
   Anteisoheptadecanoyllipoteichoic acid (n=24), linked, unsubstituted + 24 UDP-N-acetyl-alpha-D-glucosamine(2-) <=> Anteisoheptadecanoyllipoteichoic acid (n=24), linked, N-acetyl-D-glucosamine + 24 H+ + 24 UDP  (cytosol)
   Genes: FM121_RS04165

49. isotetradecanoyl-lipoteichoic acid synthesis (n=24), linked, unsubstituted, EC 2.7.8.12
   24 CDPglycerol + Diglucosyl-1,2 diisotetradecanoylglycerol <=> 24 CMP + 24 H+ + Isotetradecanoyllipoteichoic acid (n=24), linked, unsubstituted  (cytosol)
   Genes: FM121_RS02415 or FM121_RS04135

50. Isotetradecanoyl-lipoteichoic acid synthesis n=24 unlinked D-alanine substituted
   24 D-alanine + 24 ATP + Isotetradecanoyllipoteichoic acid (n=24), linked, unsubstituted => 24 AMP + 24 H2O + Isotetradecanoyllipoteichoic acid (n=24), linked, D-alanine substituted + 24 Diphosphate  (cytosol)
   Genes: FM121_RS07790

51. isotetradecanoyl-lipoteichoic acid synthesis (n=24), linked, N-acetylglucosamine substituted, EC 2.7.8.-
   Isotetradecanoyllipoteichoic acid (n=24), linked, unsubstituted + 24 UDP-N-acetyl-alpha-D-glucosamine(2-) <=> 24 H+ + Isotetradecanoyllipoteichoic acid (n=24), linked, N-acetyl-D-glucosamine + 24 UDP  (cytosol)
   Genes: FM121_RS04165

52. isopentadecanoyl-lipoteichoic acid synthesis (n=24), linked, unsubstituted, EC 2.7.8.12
   24 CDPglycerol + Diglucosyl-1,2 diisopentadecanoylglycerol <=> 24 CMP + 24 H+ + Isopentadecanoyllipoteichoic acid (n=24), linked, unsubstituted  (cytosol)
   Genes: FM121_RS04135 or FM121_RS02415

53. Isopentadecanoyl-lipoteichoic acid synthesis n=24 unlinked D-alanine substituted
   24 D-alanine + 24 ATP + Isopentadecanoyllipoteichoic acid (n=24), linked, unsubstituted => 24 AMP + 24 H2O + Isopentadecanoyllipoteichoic acid (n=24), linked, D-alanine substituted + 24 Diphosphate  (cytosol)
   Genes: FM121_RS07790

54. isopentadecanoyl-lipoteichoic acid synthesis (n=24), linked, N-acetylglucosamine substituted, EC 2.7.8.-
   Isopentadecanoyllipoteichoic acid (n=24), linked, unsubstituted + 24 UDP-N-acetyl-alpha-D-glucosamine(2-) <=> 24 H+ + Isopentadecanoyllipoteichoic acid (n=24), linked, N-acetyl-D-glucosamine + 24 UDP  (cytosol)
   Genes: FM121_RS04165

55. isohexadecanoyl-lipoteichoic acid synthesis (n=24), linked, unsubstituted, EC 2.7.8.12
   24 CDPglycerol + Diglucosyl-1,2 diisohexadecanoylglycerol <=> 24 CMP + 24 H+ + Isohexadecanoyllipoteichoic acid (n=24), linked, unsubstituted  (cytosol)
   Genes: FM121_RS04135 or FM121_RS02415

56. Isohexadecanoyl-lipoteichoic acid synthesis n=24 unlinked D-alanine substituted
   24 D-alanine + 24 ATP + Isohexadecanoyllipoteichoic acid (n=24), linked, unsubstituted => 24 AMP + 24 H2O + Isohexadecanoyllipoteichoic acid (n=24), linked, D-alanine substituted + 24 Diphosphate  (cytosol)
   Genes: FM121_RS07790

57. isohexadecanoyl-lipoteichoic acid synthesis (n=24), linked, N-acetylglucosamine substituted, EC 2.7.8.-
   Isohexadecanoyllipoteichoic acid (n=24), linked, unsubstituted + 24 UDP-N-acetyl-alpha-D-glucosamine(2-) <=> 24 H+ + Isohexadecanoyllipoteichoic acid (n=24), linked, N-acetyl-D-glucosamine + 24 UDP  (cytosol)
   Genes: FM121_RS04165

58. UDP-N-acetylenolpyruvoylglucosamine reductase, EC 1.1.1.158
   H+ + NADPH + UDP-N-acetyl-3-O-(1-carboxyvinyl)-D-glucosamine => NADP+ + UDP-N-acetylmuramate  (cytosol)
   Genes: FM121_RS03065

59. UDP-N-acetylmuramoyl-L-alanine synthetase, EC 6.3.2.8
   L-alanine + ATP + UDP-N-acetylmuramate => ADP + H+ + phosphate + UDP-N-acetylmuramoyl-L-alanine  (cytosol)
   Genes: FM121_RS07245

60. UDP-N-acetylmuramoyl-L-alanyl-D-glutamate synthetase, EC 6.3.2.9
   ATP + D-Glutamate + UDP-N-acetylmuramoyl-L-alanine => ADP + H+ + phosphate + UDP-N-acetylmuramoyl-L-alanyl-D-glutamate  (cytosol)
   Genes: FM121_RS04690

61. UDP-N-acetylmuramoyl-L-alanyl-D-glutamyl-meso-2,6-diaminopimelate synthetase, EC 6.3.2.13
   meso-2,6-Diaminoheptanedioate + ATP + UDP-N-acetylmuramoyl-L-alanyl-D-glutamate => ADP + H+ + phosphate + UDP-N-acetylmuramoyl-L-alanyl-D-gamma-glutamyl-meso-2,6-diaminopimelate  (cytosol)

62. UDP-N-acetylmuramoyl-L-alanyl-D-glutamyl-meso-2,6-diaminopimeloyl-D-alanyl-D-alanine synthetase, EC 6.3.2.15
   D-Alanyl-D-alanine + ATP + UDP-N-acetylmuramoyl-L-alanyl-D-gamma-glutamyl-meso-2,6-diaminopimelate => ADP + H+ + phosphate + UDP-N-acetylmuramoyl-L-alanyl-D-glutamyl-meso-2,6-diaminopimeloyl-D-alanyl-D-alanine  (cytosol)

63. Undecaprenyl diphosphate synthase, EC 2.5.1.31
   Farnesyl diphosphate + 8 Isopentenyl diphosphate => 8 Diphosphate + Undecaprenyl diphosphate  (cytosol)
   Genes: FM121_RS11615

Genes: FM121_RS04165, FM121_RS07805, FM121_RS07790, FM121_RS07800, FM121_RS07795, FM121_RS04135, FM121_RS02415, FM121_RS04150, FM121_RS09045, FM121_RS09050, FM121_RS02985, FM121_RS11485, FM121_RS06025, FM121_RS07180, FM121_RS04695, FM121_RS11925, FM121_RS13690, FM121_RS06180, FM121_RS11505, FM121_RS04155, FM121_RS04140, FM121_RS04685, FM121_RS08845, FM121_RS04690, FM121_RS07245, FM121_RS03065, FM121_RS11565, FM121_RS11615